D-galactonate degradation in an organism or community that the file does not name
Subsystem of bin_169 (David-Lee86/min-com-choc), a genome-scale metabolic model of an organism or community that the file does not name. It holds 3 reactions and 4 genes.

- D-galactonate → H2O + 2-dehydro-3-deoxy-D-galactonate in the cytosol. D-Galactonate hydro-lyase, encoded by (bin_169_contig49_19818_20834_+) or (bin_169_contig67_57378_58475_-).
- 2-dehydro-3-deoxy-D-galactonate + ATP → H+ + 2-dehydro-3-deoxy-D-galactonate 6-phosphate + ADP in the cytosol. ATP:2-dehydro-3-deoxy-galactonokinase, encoded by bin_169_contig49_18376_19089_+.
- 2-dehydro-3-deoxy-D-galactonate 6-phosphate → D-glyceraldehyde 3-phosphate + pyruvate in the cytosol. 2-Dehydro-3-deoxy-D-galactonate-6-phosphate, encoded by bin_169_contig49_19073_19690_+.